A KEGG organism pathway
Organism: Sphingopyxis macrogoltabida EY-1 (Prokaryotes > Bacteria > Alphaproteobacteria > Sphingopyxis)
The steps and any description are KEGG's general ones. This genome's genes are matched to them by orthology.

## Genes
- AN936_12350: DNA-directed RNA polymerase subunit beta [K03043; EC 2.7.7.6]
- AN936_12345: DNA-directed RNA polymerase subunit beta' [K03046; EC 2.7.7.6]
- AN936_17150: DNA-directed RNA polymerase subunit alpha [K03040; EC 2.7.7.6]
- AN936_10700: DNA-directed RNA polymerase subunit omega [K03060; EC 2.7.7.6]

This pathway is RNA polymerase - Sphingopyxis macrogoltabida EY-1.
KEGG pathway smag03020
Class: Genetic Information Processing > Transcription
